Nitrotoluene degradation in Enterococcus mundtii
Subsystem of 53346.53 (emmamglass/PATHGENN), a genome-scale metabolic model of Enterococcus mundtii. It holds 3 reactions and 1 gene.
The model file names no subsystems; reactions are grouped by the subsystem or pathway that their identifiers have in BiGG, VMH, KEGG or MetaCyc, so a group may be only a fragment of its pathway.
Identifiers like mpl:Mpal_1679 are KEGG genes, often of other species, which seem to stand in for this genome's matching genes.

reaction | equation | compartment | EC | gene rule | PMID
rxn07804_c: rxn07804 | Trinitrotoluene + 2 NADPH + 2 H+ <=> 4-Hydroxylamino-2,6-dinitrotoluene + H2O + 2 NADP | cytosol | 1.-.-.- | mpl:Mpal_1679 | -
rxn07807_c: rxn07807 | 2 NADH + 2 H+ + Trinitrotoluene <=> H2O + 2 NAD + 4-Hydroxylamino-2,6-dinitrotoluene | cytosol | 1.-.-.- | mpl:Mpal_1679 | -
rxn07832_c: rxn07832 | 2 NADH + 2 H+ + Trinitrotoluene <=> 2-Hydroxylamino-4,6-dinitrotoluene + H2O + 2 NAD | cytosol | 1.-.-.- | mpl:Mpal_1679 | -